Lipoic acid metabolism in Mycobacterium canettii CIPT 140070008
Subsystem of Path2Models BMID000000142729, a genome-scale metabolic model of Mycobacterium canettii CIPT 140070008. It holds 4 reactions and 2 genes.
The model assigns no subsystems; reactions are grouped by the KEGG pathway of their KEGG reaction, so a group may be only a fragment of its pathway. Arrows are two-way because the pipeline did not curate directions.

- 2 5'-deoxyadenosine + 2 L-methionine zwitterion + a [lipoyl-carrier protein] N6-lipoyl-L-lysine <-> 2 S-adenosyl-L-methionine + Protein N6-(octanoyl)lysine + 2 a sulfur acceptor in the intracellular. protein N6-(octanoyl)lysine:sulfur sulfurtransferase (EC 2.8.1.8), encoded by BN43_31453.
- apoprotein + octanoyl-[acyl-carrier protein] <-> Protein N6-(octanoyl)lysine + holo-[acyl-carrier protein] in the intracellular. octanoyl-[acp]:protein N6-octanoyltransferase (EC 2.3.1.181), encoded by BN43_31452.
- holo-[acyl-carrier protein] + a [lipoyl-carrier protein] N6-lipoyl-L-lysine <-> Lipoyl-[acp] + apoprotein in the intracellular. lipoyl-[acp]:protein N6-lipoyltransferase (EC 2.3.1.181), encoded by BN43_31452.
- 2 5'-deoxyadenosine + 2 L-methionine zwitterion + Lipoyl-[acp] <-> 2 S-adenosyl-L-methionine + 2 a sulfur acceptor + octanoyl-[acyl-carrier protein] in the intracellular. octanoyl-[acp]:sulfur sulfurtransferase (EC 2.8.1.8), encoded by BN43_31453.